Cardiolipin Biosynthesis CL(18:1(11Z)/22:5(4Z,7Z,10Z,13Z,16Z)/18:1(11Z)/22:5(7Z,10Z,13Z,16Z,19Z)) (SMP0094228, PW095249)

Organism: Rattus norvegicus
Category: Metabolic

Steps:
1. NADH + Dihydroxyacetone phosphate + Hydrogen Ion => NAD + Glycerol 3-phosphate; catalysed by Glycerol-3-phosphate dehydrogenase [NAD(+)], cytoplasmic (Gpd1l)
2. Glycerol 3-phosphate + cis-Vaccenoyl-CoA => Coenzyme A + LPA(18:1(11Z)/0:0); catalysed by Glycerol-3-phosphate acyltransferase 2, mitochondrial (Gpat2)
3. Osbondoyl-CoA + LPA(18:1(11Z)/0:0) => Coenzyme A + PA(18:1(11Z)/22:5(4Z,7Z,10Z,13Z,16Z)); catalysed by 1-acylglycerol-3-phosphate O-acyltransferase 1
4. Transport: PA(18:1(11Z)/22:5(4Z,7Z,10Z,13Z,16Z)) [Mitochondrial Outer Membrane] => PA(18:1(11Z)/22:5(4Z,7Z,10Z,13Z,16Z)) [Mitochondrial Inner Membrane]
5. Cytidine triphosphate + PA(18:1(11Z)/22:5(4Z,7Z,10Z,13Z,16Z)) => CDP-DG(18:1(11Z)/22:5(4Z,7Z,10Z,13Z,16Z)) + Pyrophosphate; catalysed by Phosphatidate cytidylyltransferase (Cds2); EC 2.7.7.41
6. CDP-DG(18:1(11Z)/22:5(4Z,7Z,10Z,13Z,16Z)) + Glycerol 3-phosphate => Cytidine monophosphate + PGP(18:1(11Z)/22:5(4Z,7Z,10Z,13Z,16Z)); catalysed by CDP-diacylglycerol--glycerol-3-phosphate 3-phosphatidyltransferase (Pgs1); EC 2.7.8.5
7. Water + PGP(18:1(11Z)/22:5(4Z,7Z,10Z,13Z,16Z)) => PG(18:1(11Z)/22:5(4Z,7Z,10Z,13Z,16Z)) + Phosphate; catalysed by Phosphatidylglycerophosphatase and protein-tyrosine phosphatase 1 (Ptpmt1)
8. PG(18:1(11Z)/22:5(4Z,7Z,10Z,13Z,16Z)) + CDP-DG(18:1(11Z)/22:5(7Z,10Z,13Z,16Z,19Z)) => Cytidine monophosphate + CL(18:1(11Z)/22:5(4Z,7Z,10Z,13Z,16Z)/18:1(11Z)/22:5(7Z,10Z,13Z,16Z,19Z)); catalysed by Cardiolipin synthase (CMP-forming) (Crls1)

Linked pathways:
Glycolysis via Dihydroxyacetone phosphate

Proteins:
Phosphatidate cytidylyltransferase (Cds2, G3V8W2); Phosphatidylglycerophosphatase and protein-tyrosine phosphatase 1 (Ptpmt1, G3V7B6); CDP-diacylglycerol--glycerol-3-phosphate 3-phosphatidyltransferase (Pgs1, D4A5W8); Cardiolipin synthase (CMP-forming) (Crls1, Q5U2V5); Glycerol-3-phosphate dehydrogenase [NAD(+)] (Gpd1l, D3ZAP9); Glycerol-3-phosphate acyltransferase 2, mitochondrial (Gpat2, D3ZI76); 1-acylglycerol-3-phosphate O-acyltransferase 1

Metabolites:
CDP-DG(18:1(11Z)/22:5(4Z,7Z,10Z,13Z,16Z)); CDP-DG(18:1(11Z)/22:5(7Z,10Z,13Z,16Z,19Z)); CL(18:1(11Z)/22:5(4Z,7Z,10Z,13Z,16Z)/18:1(11Z)/22:5(7Z,10Z,13Z,16Z,19Z)); Coenzyme A; Cytidine monophosphate; Cytidine triphosphate; Dihydroxyacetone phosphate; Glycerol 3-phosphate; Hydrogen Ion; LPA(18:1(11Z)/0:0); NAD; NADH; Osbondoyl-CoA; PA(18:1(11Z)/22:5(4Z,7Z,10Z,13Z,16Z)); PG(18:1(11Z)/22:5(4Z,7Z,10Z,13Z,16Z)); PGP(18:1(11Z)/22:5(4Z,7Z,10Z,13Z,16Z)); Phosphate; Pyrophosphate; Water; cis-Vaccenoyl-CoA

Summary:
Cardiolipin (CL) is an important component of the inner mitochondrial membrane where it constitutes about 20% of the total lipid composition. It is essential for the optimal function of numerous enzymes that are involved in mitochondrial energy metabolism (Wikipedia). Cardiolipin biosynthesis occurs mainly in the mitochondria, but there also exists an alternative synthesis route for CDP-diacylglycerol that takes place in the endoplasmic reticulum. This second route may supplement this pathway. All membrane-localized enzymes are coloured dark green in the image. First, dihydroxyacetone phosphate (or glycerone phosphate) from glycolysis is used by the cytosolic enzyme glycerol-3-phosphate dehydrogenase [NAD(+)] to synthesize sn-glycerol 3-phosphate. Second, the mitochondrial outer membrane enzyme glycerol-3-phosphate acyltransferase esterifies an acyl-group to the sn-1 position of sn-glycerol 3-phosphate to form 1-acyl-sn-glycerol 3-phosphate (lysophosphatidic acid or LPA). Third, the enzyme 1-acyl-sn-glycerol-3-phosphate acyltransferase converts LPA into phosphatidic acid (PA or 1,2-diacyl-sn-glycerol 3-phosphate) by esterifying an acyl-group to the sn-2 position of the glycerol backbone. PA is then transferred to the inner mitochondrial membrane to continue cardiolipin synthesis. Fourth, magnesium-dependent phosphatidate cytidylyltransferase catalyzes the conversion of PA into CDP-diacylglycerol. Fifth, CDP-diacylglycerol--glycerol-3-phosphate 3-phosphatidyltransferase synthesizes phosphatidylglycerophosphate (PGP). Sixth, phosphatidylglycerophosphatase and protein-tyrosine phosphatase dephosphorylates PGP to form phosphatidylglycerol (PG). Last, cardiolipin synthase catalyzes the synthesis of cardiolipin by transferring a phosphatidyl group from a second CDP-diacylglycerol to PG. It requires a divalent metal cation cofactor.